One subsystem of Path2Models BMID000000141062, a genome-scale metabolic model of Klebsiella pneumoniae subsp. pneumoniae (strain HS11286): 4 reactions and 5 genes.
The model assigns no subsystems; reactions are grouped by the KEGG pathway of their KEGG reaction, so a group may be only a fragment of its pathway. Arrows are two-way because the pipeline did not curate directions.

1. chorismate hydroxymutase, EC 5.4.4.2, 5.4.99.6
   chorismate(2-) <-> isochorismate(2-)  (intracellular)
   Genes: KPHS_14460 or KPHS_37300 or KPHS_34610

2. isochorismate pyruvate-lyase (salicylate-forming), EC 4.2.99.21
   pyruvate + salicylate <-> isochorismate(2-)  (intracellular)
   Genes: KPHS_34610

3. Isochorismate pyruvate-hydrolase, EC 3.3.2.1
   H2O + isochorismate(2-) <-> 2,3-dihydroxy-2,3-dihydrobenzoate + pyruvate  (intracellular)
   Genes: KPHS_14480

4. 2,3-dihydro-2,3-dihydroxybenzoate:NAD+ oxidoreductase, EC 1.3.1.28
   H(+) + NADH(2-) + 2,3-dihydroxybenzoate <-> 2,3-dihydroxy-2,3-dihydrobenzoate + NAD(+)  (intracellular)
   Genes: KPHS_14490

Subsystem: Biosynthesis of siderophore group nonribosomal peptides